One subsystem of KBase model GCF_000009085.1, a genome-scale metabolic model of Campylobacter jejuni subsp. jejuni NCTC 11168 = ATCC 700819: 15 reactions and 9 genes.
The model file names no subsystems; reactions are grouped by the subsystem or pathway that their identifiers have in BiGG, VMH, KEGG or MetaCyc, so a group may be only a fragment of its pathway.

- NADH + H+ + Dihydrobiopterin <-> NAD + Tetrahydrobiopterin in the cytosol. 5,6,7,8-tetrahydrobiopterin:NAD+ oxidoreductase (EC 1.5.1.34, 1.6.99.7), encoded by rdxA.
- NADPH + H+ + Dihydrobiopterin <-> NADP + Tetrahydrobiopterin in the cytosol. 5,6,7,8-tetrahydrobiopterin:NADP+ oxidoreductase (EC 1.5.1.34), encoded by rdxA.
- L-Glutamine + Chorismate <-> L-Glutamate + ADC in the cytosol. chorismate:L-glutamine aminotransferase (EC 2.6.1.85), encoded by pabA or trpD or pabB.
- ATP + L-Glutamate + Dihydropteroate -> ADP + Phosphate + H+ + Dihydrofolate in the cytosol. 7,8-dihydropteroate:L-glutamate ligase (ADP-forming) (EC 6.3.2.12, 6.3.2.17), encoded by folC.
- ATP + L-Glutamate + Tetrahydrofolate -> ADP + Phosphate + H+ + THF-L-glutamate in the cytosol. Tetrahydrofolate:L-glutamate gamma-ligase (ADP-forming) (EC 6.3.2.17), encoded by folC.
- ADC -> Pyruvate + H+ + ABEE in the cytosol. 4-amino-4-deoxychorismate pyruvate-lyase (EC 4.1.3.38), encoded by pabB.
- ABEE + 2-Amino-4-hydroxy-6-hydroxymethyl-7-8-dihydropteridinediphosphate -> PPi + H+ + Dihydropteroate in the cytosol. 2-amino-4-hydroxy-6-hydroxymethyl-7,8-dihydropteridine-diphosphate:4-aminobenzoate 2-amino-4-hydroxydihydropteridine-6-methenyltransferase (EC 2.5.1.15), encoded by folP.
- ABEE + 6-hydroxymethyl dihydropterin <-> H2O + Dihydropteroate in the cytosol. 2-amino-4-hydroxy-6-hydroxymethyl-7,8-dihydropteridine:4-aminobenzoate 2-amino-4-hydroxydihydropteridine-6-methenyltransferase (EC 2.5.1.15), encoded by folP.
- H2O + GTP -> Formamidopyrimidine nucleoside triphosphate in the cytosol. GTP 8,9-hydrolase (EC 3.5.4.16), encoded by folE.
- H2O + Formamidopyrimidine nucleoside triphosphate <-> Formate + H+ + 2,5-Diaminopyrimidine nucleoside triphosphate in the cytosol. formamidopyrimidine nucleoside triphosphate amidohydrolase (EC 3.5.4.16), encoded by folE.
- 2,5-Diaminopyrimidine nucleoside triphosphate <-> 2,5-Diamino-6-(5'-triphosphoryl-3',4'-trihydroxy-2'-oxopentyl)- amino-4-oxopyrimidine in the cytosol. 2,5-Diaminopyrimidine nucleoside triphosphate mutase (EC 3.5.4.16), encoded by folE.
- 2,5-Diamino-6-(5'-triphosphoryl-3',4'-trihydroxy-2'-oxopentyl)- amino-4-oxopyrimidine -> H2O + 7,8-Dihydroneopterin 3'-triphosphate in the cytosol. 2-Amino-4-hydroxy-6-(erythro-1,2,3-trihydroxypropyl) dihydropteridine triphosphate hydrolase (EC 3.5.4.16), encoded by folE.
- 3 H2O + 7,8-Dihydroneopterin 3'-triphosphate -> 3 Phosphate + 3 H+ + Dihydroneopterin in the cytosol. 2-Amino-4-hydroxy-6-(erythro-1,2,3-trihydroxypropyl) dihydropteridine triphosphate phosphohydrolase (alkaline optimum) (EC 3.1.3.1), no gene assigned.
- Dihydroneopterin <-> Glycolaldehyde + 6-hydroxymethyl dihydropterin in the cytosol. 2-amino-4-hydroxy-6-(D-erythro-1,2,3-trihydroxypropyl)-7,8-dihydropteridine glycolaldehyde-lyase (EC 4.1.2.25), encoded by folB.
- ATP + 6-hydroxymethyl dihydropterin <-> AMP + H+ + 2-Amino-4-hydroxy-6-hydroxymethyl-7-8-dihydropteridinediphosphate in the cytosol. ATP:2-amino-4-hydroxy-6-hydroxymethyl-7,8-dihydropteridine 6'-pyrophosphotransferase (EC 2.7.6.3), encoded by folK.

Genes: folP, folB, folE, folK, rdxA, pabB, pabA, trpD, folC

Subsystem: Folate biosynthesis